Chloroalkane and chloroalkene degradation - Streptococcus pneumoniae Hungary19A 6 (serotype 19A)
KEGG pathway spv00625
Organism: Streptococcus pneumoniae Hungary19A 6 (serotype 19A) (Prokaryotes > Bacteria > Bacilli > Streptococcus)
Genes are placed on KEGG's reference pathway by orthology. The organism may not use every step.
Class: Metabolism > Xenobiotics biodegradation and metabolism

[Reactions]
- trans-3-Chloro-2-propene-1-ol => trans-3-Chloroallyl aldehyde. trans-3-Chloro-2-propene-1-ol + NAD+ <=> trans-3-Chloroallyl aldehyde + NADH + H+ (R05233, EC 1.1.1.1). Catalysed by acetaldehyde dehydrogenase / alcohol dehydrogenase: SPH_2179; alcohol dehydrogenase, propanol-preferring: SPH_0401.
- cis-3-Chloro-2-propene-1-ol => cis-3-Chloroallyl aldehyde. cis-3-Chloro-2-propene-1-ol + NAD+ <=> cis-3-Chloroallyl aldehyde + NADH + H+ (R05234, EC 1.1.1.1). Catalysed by acetaldehyde dehydrogenase / alcohol dehydrogenase: SPH_2179; alcohol dehydrogenase, propanol-preferring: SPH_0401.
